Flagellar assembly - Psychrobacter sp. AntiMn-1
KEGG pathway psya02040
Organism: Psychrobacter sp. AntiMn-1 (Prokaryotes > Bacteria > other Gammaproteobacteria > Psychrobacter)
Projected from a reference pathway through KEGG orthologs, so not all of it need apply to this organism.
Class: Cellular Processes > Cell motility

Genes:
AOT82_2816: hypothetical protein [K02557]
AOT82_1193: cystine transporter subunit [K02424]
AOT82_197: RNA polymerase sigma factor RpoD [K03086]
AOT82_1543: RNA polymerase factor sigma-54 [K03092]
